AGORA2 Coprococcus nov ERR2221394, a genome-scale metabolic model of Coprococcus nov ERR2221394: subsystems with one or two reactions

Butanoate metabolism
1. 4-Hydroxybutanoate:NAD+ oxidoreductase, EC 1.1.1.61
   4-Hydroxybutanoate + NAD+ <=> H+ + NADH + Succinic semialdehyde  (cytosol)
   Genes: ERR2221394.contigs.RAST.CDS.866

Methane metabolism
1. D-arabino-3-Hexulose 6-phosphate formaldehyde-lyase, EC 4.1.2.43
   formaldehyde + D-ribulose 5-phosphate(2-) <=> D-arabino-6-Phospho-hex-3-ulose  (cytosol)
   Genes: ERR2221394.contigs.RAST.CDS.334
2. 6-phospho-3-hexuloisomerase, EC 5.3.1.27
   D-arabino-6-Phospho-hex-3-ulose <=> D-Fructose 6-phosphate  (cytosol)
   Genes: ERR2221394.contigs.RAST.CDS.333

Fatty acid oxidation
1. Acetyl Coenzyme A Acp Transacylase, EC 2.3.1.38
   acyl carrier protein + Acetyl-CoA <=> Acetyl-ACP + CoA  (cytosol)
   Genes: ERR2221394.contigs.RAST.CDS.2117 and ERR2221394.contigs.RAST.CDS.2122
2. Malonyl Coenzyme A-Acp Transacylase, EC 2.3.1.85
   acyl carrier protein + Malonyl-CoA <=> CoA + Malonyl-[acyl-carrier protein]  (cytosol)
   Genes: ERR2221394.contigs.RAST.CDS.2120

Phosphonate and phosphinate metabolism
1. 2 aminoethylphosphonate pyruvate transaminase, EC 2.6.1.37
   (2-Aminoethyl)phosphonate + Pyruvate => L-alanine + Phosphonoacetaldehyde  (cytosol)
   Genes: ERR2221394.contigs.RAST.CDS.2765

Glutathione metabolism
1. Alanyl Aminopeptidase (Cys-Gly), EC 3.4.11.1, 3.4.11.2, 3.4.11.23, 3.4.13.-, 3.4.13.18
   L-cysteinylglycine + H2O => L-cysteine + Glycine  (cytosol)
   Genes: (ERR2221394.contigs.RAST.CDS.176 or ERR2221394.contigs.RAST.CDS.2933) or (ERR2221394.contigs.RAST.CDS.326 or ERR2221394.contigs.RAST.CDS.420 or ERR2221394.contigs.RAST.CDS.897 or ERR2221394.contigs.RAST.CDS.3686) or ERR2221394.contigs.RAST.CDS.3568 or ERR2221394.contigs.RAST.CDS.437
2. Gamma-glutamyltransferase, EC 2.3.2.2
   L-cysteinylglycine + L-glutamate => Reduced glutathione + H2O  (cytosol)

Biotin metabolism
1. biotin-carboxyl-carrier-protein:carbon-dioxide ligase (ADP-forming)
   Holocarboxylase (biotin covalent bound to Lys residue of apoC) + ATP + Bicarbonate => ADP + Carboxybiotin-carboxyl-carrier protein + H+ + phosphate  (cytosol)
   Genes: ERR2221394.contigs.RAST.CDS.2125 and unknown gene and ERR2221394.contigs.RAST.CDS.2123 and (ERR2221394.contigs.RAST.CDS.3658 or ERR2221394.contigs.RAST.CDS.304)

Benzoate degradation
1. 4-carboxymuconolactone decarboxylase, EC 4.1.1.44
   2-Carboxy-2,5-dihydro-5-oxofuran-2-acetate + H+ => 5-Oxo-4,5-dihydrofuran-2-acetate + CO2  (cytosol)
   Genes: ERR2221394.contigs.RAST.CDS.390 or ERR2221394.contigs.RAST.CDS.3455

Nucleotide sugar metabolism
1. Glucose-1-Phosphate Thymidylyltransferase, EC 2.7.7.24
   dTTP + D-Glucose 1-phosphate + H+ => dTDP-glucose(2-) + Diphosphate  (cytosol)
   Genes: ERR2221394.contigs.RAST.CDS.1977
2. DTDPglucose 4, 6-Dehydratase, EC 4.2.1.46
   dTDP-glucose(2-) => dTDP-4-dehydro-6-deoxy-alpha-D-glucose(2-) + H2O  (cytosol)
   Genes: ERR2221394.contigs.RAST.CDS.3367 or ERR2221394.contigs.RAST.CDS.2873 or ERR2221394.contigs.RAST.CDS.1978

Lipopolysaccharide biosynthesis
1. Glucosyltransferase IV, reversible, EC 2.4.1.-
   phosphate + Sucrose <=> D-Fructose + D-Glucose 1-phosphate  (cytosol)
   Genes: ERR2221394.contigs.RAST.CDS.768 or ERR2221394.contigs.RAST.CDS.1344
2. dTDP-4-dehydrorhamnose reductase, reversible, EC 1.1.1.133
   dTDP-4-dehydro-6-deoxy-L-mannose(2-) + H+ + NADPH <=> dTDP-L-rhamnose + NADP+  (cytosol)
   Genes: ERR2221394.contigs.RAST.CDS.1979 or ERR2221394.contigs.RAST.CDS.2443 or ERR2221394.contigs.RAST.CDS.3550

tRNA Charging
1. Glutamyl-tRNA synthetase, EC 6.1.1.17
   ATP + L-glutamate + tRNA (Glu) => AMP + L-Glutamyl-tRNA(Glu) + Diphosphate  (cytosol)
   Genes: ERR2221394.contigs.RAST.CDS.3609

Miscellaneous
1. Carboxylic Acid Dissociation, EC 4.2.1.1
   CO2 + H2O <=> H+ + Bicarbonate  (cytosol)

Biosynthesis of siderophore group nonribosomal peptides
1. isochorismatase, EC 3.3.2.1
   H2O + Isochorismate => 2,3-Dihydro-2,3-dihydroxybenzoate + Pyruvate  (cytosol)
   Genes: ERR2221394.contigs.RAST.CDS.2487

Squalene and cholesterol synthesis
1. Isopentenyl-Diphosphate D-Isomerase, EC 5.3.3.2
   Isopentenyl diphosphate <=> Dimethylallyl diphosphate  (cytosol)
   Genes: ERR2221394.contigs.RAST.CDS.2414

Aminophosphonate metabolism
1. phosphonoacetaldehyde hydrolase, EC 3.11.1.1
   H2O + Phosphonoacetaldehyde => Acetaldehyde + phosphate  (cytosol)
   Genes: ERR2221394.contigs.RAST.CDS.2764

Oxidative phosphorylation
1. Inorganic Diphosphatase, EC 3.6.1.1
   H2O + Diphosphate => H+ + 2 phosphate  (cytosol)
   Genes: ERR2221394.contigs.RAST.CDS.3240

Lipoate metabolism
1. RE1944, EC 2.3.1.65
   ATP + Lipoate <=> lipoyl-AMP(1-) + Diphosphate  (cytosol)
   Genes: ERR2221394.contigs.RAST.CDS.455 or ERR2221394.contigs.RAST.CDS.967

Selenoamino acid metabolism
1. Selenophosphate Synthase, EC 2.7.9.3
   ATP + H2O + Selenide => AMP + phosphate + Selenophosphate  (cytosol)
   Genes: ERR2221394.contigs.RAST.CDS.3124

ROS detoxification
1. Superoxide Dismutase, EC 1.15.1.1
   2 H+ + 2 superoxide => Hydrogen peroxide + O2  (cytosol)
   Genes: ERR2221394.contigs.RAST.CDS.2922
2. hydrogen peroxide reductase (thioredoxin), EC 1.11.1.7
   Hydrogen peroxide + Reduced thioredoxin => 2 H2O + Oxidized thioredoxin  (cytosol)
   Genes: ERR2221394.contigs.RAST.CDS.1015 or ERR2221394.contigs.RAST.CDS.2354 or ERR2221394.contigs.RAST.CDS.3617

Sulfur metabolism
1. Thioredoxin reductase (EC 1.8.1.9)
   H+ + NADPH + Oxidized thioredoxin <=> NADP+ + Reduced thioredoxin  (cytosol)
   Genes: ERR2221394.contigs.RAST.CDS.1592 or ERR2221394.contigs.RAST.CDS.3618